blankName (saracardoso/Metabolic_Models): Peptide metabolism (part 1 of 2)
Organism: Homo sapiens
242 reactions.

- 2 H2O + Alanyl-Arginyl-Cysteine → alanine + arginine + cysteine in the cytosol. Metabolism (Formation/Degradation) of AlaArgCys, no gene assigned. Closed in the default model.
- arginine + D-alanyl-D-alanine → H2O + Arginyl-Alanyl-Alanine in the cytosol. Metabolism (Formation/Degradation) of ArgAlaAla, no gene assigned. Closed in the default model.
- arginine + Glycyl-Glycine → H2O + Arginyl-Glycyl-Glycine in the cytosol. Metabolism (Formation/Degradation) of ArgGlyGly, no gene assigned. Closed in the default model.
- 2 H2O + Alanyl-Arginyl-Glycine → alanine + arginine + glycine in the cytosol. Metabolism (Formation/Degradation) of AlaArgGly, no gene assigned. Closed in the default model.
- 2 H2O + Alanyl-Asparaginyl-Leucine → alanine + asparagine + leucine in the cytosol. Metabolism (Formation/Degradation) of AlaAsnLeu, no gene assigned. Closed in the default model.
- 2 H2O + Alanyl-Glycyl-Lysine → alanine + glycine + lysine in the cytosol. Metabolism (Formation/Degradation) of AlaGlyLys, no gene assigned. Closed in the default model.
- 2 H2O + Aspartyl-Lysyl-Histidine ⇌ aspartate + histidine + lysine in the cytosol. Metabolism (Formation/Degradation) of AspLysHis, no gene assigned.
- 2 H2O + Tryptophanyl-Aspartyl-Aspartate ⇌ 2 aspartate + tryptophan in the cytosol. Metabolism (Formation/Degradation) of TrpAspAsp, no gene assigned.
- tryptophan + Glycylleucine → H2O + Tryptophanyl-Glycyl-Leucine in the cytosol. Metabolism (Formation/Degradation) of TrpGlyLeu, no gene assigned. Closed in the default model.
- tryptophan + Glycyl-Phenylalanine → H2O + Tryptophanyl-Glycyl-Phenylalanine in the cytosol. Metabolism (Formation/Degradation) of TrpGlyPhe, no gene assigned. Closed in the default model.
- tryptophan + L-Prolinylglycine → H+ + H2O + Tryptophanyl-Prolyl-Glycine in the cytosol. Metabolism (Formation/Degradation) of TrpProGly, no gene assigned. Closed in the default model.
- 2 H2O + Prolyl-Histidyl-Tyrosine ⇌ H+ + histidine + proline + tyrosine in the cytosol. Metabolism (Formation/Degradation) of ProHistyr, no gene assigned.
- 2 H2O + Lysyl-Glutamyl-Glutamate ⇌ 2 glutamate + lysine in the cytosol. Metabolism (Formation/Degradation) of LysGluGlu, no gene assigned.
- 2 H2O + Alanyl-Histidyl-Alanine → 2 alanine + histidine in the cytosol. Metabolism (Formation/Degradation) of AlaHisAla, no gene assigned. Closed in the default model.
- 2 H2O + Alanyl-Lysine-Threonine → alanine + lysine + threonine in the cytosol. Metabolism (Formation/Degradation) of AlaLysThr, no gene assigned. Closed in the default model.
- 2 H2O + Arginyl-Alanine-Phenylalanine → alanine + arginine + phenylalanine in the cytosol. Metabolism (Formation/Degradation) of ArgAlaPhe, no gene assigned. Closed in the default model.
- 2 H2O + Arginyl-Alanyl-Threonine → alanine + arginine + threonine in the cytosol. Metabolism (Formation/Degradation) of ArgAlaThr, no gene assigned. Closed in the default model.
- H2O + Arginyl-Arginine → 2 arginine in the cytosol. Metabolism (Formation/Degradation) of ArgArg, no gene assigned. Closed in the default model.
- 2 H2O + Arginyl-Arginyl-Lysine → 2 arginine + lysine in the cytosol. Metabolism (Formation/Degradation) of ArgArgLys, no gene assigned. Closed in the default model.
- 2 H2O + Arginyl-Arginyl-Metheonine → 2 arginine + methionine in the cytosol. Metabolism (Formation/Degradation) of ArgArgMet, no gene assigned. Closed in the default model.
- 2 H2O + Arginyl-Cystinyl-Glycine → arginine + cysteine + glycine in the cytosol. Metabolism (Formation/Degradation) of ArgCysGly, no gene assigned. Closed in the default model.
- 2 H2O + Arginyl-Cystinyl-Serine → arginine + cysteine + serine in the cytosol. Metabolism (Formation/Degradation) of ArgCysSer, no gene assigned. Closed in the default model.
- 2 H2O + Arginyl-Glutamyl-Glutamate → arginine + 2 glutamate in the cytosol. Metabolism (Formation/Degradation) of ArgGluGlu, no gene assigned. Closed in the default model.
- 2 H2O + Arginyl-Glutamyl-Proline → arginine + glutamate + proline in the cytosol. Metabolism (Formation/Degradation) of ArgGluPro, no gene assigned. Closed in the default model.
- 2 H2O + Arginyl-Histidyl-Threonine → arginine + histidine + threonine in the cytosol. Metabolism (Formation/Degradation) of ArgHisThr, no gene assigned. Closed in the default model.
- 2 H2O + Arginyl-Leucyl-Phenylalanine → arginine + leucine + phenylalanine in the cytosol. Metabolism (Formation/Degradation) of ArgLeuPhe, no gene assigned. Closed in the default model.
- 2 H2O + Arginyl-Lysyl-Aspartate → arginine + aspartate + lysine in the cytosol. Metabolism (Formation/Degradation) of ArgLysAsp, no gene assigned. Closed in the default model.
- 2 H2O + Arginyl-Phenylalanine-Arginine → 2 arginine + phenylalanine in the cytosol. Metabolism (Formation/Degradation) of ArgPheArg, no gene assigned. Closed in the default model.
- 2 H2O + Arginyl-Prolyl-Methionine → arginine + methionine + proline in the cytosol. Metabolism (Formation/Degradation) of ArgProMet, no gene assigned. Closed in the default model.
- 2 H2O + Arginyl-Prolyl-Threonine → arginine + proline + threonine in the cytosol. Metabolism (Formation/Degradation) of ArgProThr, no gene assigned. Closed in the default model.
- 2 H2O + Arginyl-Seryl-Serine → arginine + 2 serine in the cytosol. Metabolism (Formation/Degradation) of ArgSerSer, no gene assigned. Closed in the default model.
- 2 H2O + Argtyrval → arginine + tyrosine + valine in the cytosol. Metabolism (Formation/Degradation) of ArgtyrVal, no gene assigned. Closed in the default model.
- 2 H2O + Arginyl-Valyl-Cysteine → arginine + cysteine + valine in the cytosol. Metabolism (Formation/Degradation) of ArgValCys, no gene assigned. Closed in the default model.
- 2 H2O + Arginyl-Valyl-Tryptophan → arginine + tryptophan + valine in the cytosol. Metabolism (Formation/Degradation) of ArgValTrp, no gene assigned. Closed in the default model.
- 2 H2O + Asparaginyl-Asparaginyl-Arginine → arginine + 2 asparagine in the cytosol. Metabolism (Formation/Degradation) of AsnAsnArg, no gene assigned. Closed in the default model.
- 2 H2O + Asparaginyl-Cysteinyl-Cysteine → asparagine + 2 cysteine in the cytosol. Metabolism (Formation/Degradation) of AsnCysCys, no gene assigned. Closed in the default model.
- 2 H2O + Asparaginyl-Methionyl-Proline → asparagine + methionine + proline in the cytosol. Metabolism (Formation/Degradation) of AsnMetPro, no gene assigned. Closed in the default model.
- 2 H2O + Asparaginyl-Phenylalanyl-Aspartate → asparagine + aspartate + phenylalanine in the cytosol. Metabolism (Formation/Degradation) of AsnPheAsp, no gene assigned. Closed in the default model.
- 2 H2O + Asparaginyl-Phenylalanyl-Cysteine → asparagine + cysteine + phenylalanine in the cytosol. Metabolism (Formation/Degradation) of AsnPheCys, no gene assigned. Closed in the default model.
- 2 H2O + Asparaginyl-Tyrosyl-Glycine → asparagine + glycine + tyrosine in the cytosol. Metabolism (Formation/Degradation) of AsntyrGly, no gene assigned. Closed in the default model.
- 2 H2O + Asparaginyl-Tyrosyl-Phenylalanine → asparagine + phenylalanine + tyrosine in the cytosol. Metabolism (Formation/Degradation) of AsntyrPhe, no gene assigned. Closed in the default model.
- 2 H2O + Asparaginyl-Tyrosyl-Threonine → asparagine + threonine + tyrosine in the cytosol. Metabolism (Formation/Degradation) of AsntyrThr, no gene assigned. Closed in the default model.
- 2 H2O + Asparaginyl-Alanyl-Arginine → alanine + arginine + aspartate in the cytosol. Metabolism (Formation/Degradation) of AspAlaArg, no gene assigned. Closed in the default model.
- 2 H2O + Aspartyl-Asparaginyl-Glutamate → asparagine + aspartate + glutamate in the cytosol. Metabolism (Formation/Degradation) of AspAsnGlu, no gene assigned. Closed in the default model.
- H2O + Aspartyl-Glutamate → aspartate + glutamate in the cytosol. Metabolism (Formation/Degradation) of AspGlu, no gene assigned. Closed in the default model.
- 2 H2O + Aspartyl-Glutamyl-Proline → aspartate + glutamate + proline in the cytosol. Metabolism (Formation/Degradation) of AspGluPro, no gene assigned. Closed in the default model.
- 2 H2O + Aspartyl-Glutamyl-Tryptophan → aspartate + glutamate + tryptophan in the cytosol. Metabolism (Formation/Degradation) of AspGluTrp, no gene assigned. Closed in the default model.
- 2 H2O + Aspartyl-Histidyl-Cysteine → aspartate + cysteine + histidine in the cytosol. Metabolism (Formation/Degradation) of AspHisCys, no gene assigned. Closed in the default model.
- 2 H2O + Aspartyl-Histidyl-Proline → aspartate + histidine + proline in the cytosol. Metabolism (Formation/Degradation) of AspHisPro, no gene assigned. Closed in the default model.
- 2 H2O + Aspartyl-Lysyl-Glutamate → aspartate + glutamate + lysine in the cytosol. Metabolism (Formation/Degradation) of AspLysGlu, no gene assigned. Closed in the default model.
- 2 H2O + Aspartyl-Methionyl-Aspartate → 2 aspartate + methionine in the cytosol. Metabolism (Formation/Degradation) of AspMetAsp, no gene assigned. Closed in the default model.
- 2 H2O + Aspartyl-Prolyl-Lysine → aspartate + lysine + proline in the cytosol. Metabolism (Formation/Degradation) of AspProLys, no gene assigned. Closed in the default model.
- 2 H2O + Aspartyl-Valyl-Asparagine → asparagine + aspartate + valine in the cytosol. Metabolism (Formation/Degradation) of AspValAsn, no gene assigned. Closed in the default model.
- 2 H2O + Cystyl-Asparaginyl-Methionine → asparagine + cysteine + methionine in the cytosol. Metabolism (Formation/Degradation) of CysAsnMet, no gene assigned. Closed in the default model.
- 2 H2O + Cystyl-Aspartyl-Phenylalanine → aspartate + cysteine + phenylalanine in the cytosol. Metabolism (Formation/Degradation) of CysAspPhe, no gene assigned. Closed in the default model.
- H2O + Cystyl-Cysteine → 2 cysteine in the cytosol. Metabolism (Formation/Degradation) of CysCys, no gene assigned. Closed in the default model.
- 2 H2O + Cystyl-Glutaminyl-Methionine → cysteine + glutamine + methionine in the cytosol. Metabolism (Formation/Degradation) of CysGlnMet, no gene assigned. Closed in the default model.
- 2 H2O + Cystyl-Glutamyl-Histidine → cysteine + glutamate + histidine in the cytosol. Metabolism (Formation/Degradation) of CysGluHis, no gene assigned. Closed in the default model.
- 2 H2O + Cystyl-Glutamyl-Tryptophan → cysteine + glutamate + tryptophan in the cytosol. Metabolism (Formation/Degradation) of CysGluTrp, no gene assigned. Closed in the default model.
- 2 H2O + Cystyl-Leucyl-Threonine → cysteine + leucine + threonine in the cytosol. Metabolism (Formation/Degradation) of CysLeuThr, no gene assigned. Closed in the default model.
- 2 H2O + Cystyl-Seryl-Methionine → cysteine + methionine + serine in the cytosol. Metabolism (Formation/Degradation) of CysSerMet, no gene assigned. Closed in the default model.
- 2 H2O + Cystyl-Tyrosyl-Asparagine → asparagine + cysteine + tyrosine in the cytosol. Metabolism (Formation/Degradation) of CystyrAsn, no gene assigned. Closed in the default model.
- 2 H2O + Glutaminyl-Asparaginyl-Glutamine → asparagine + 2 glutamine in the cytosol. Metabolism (Formation/Degradation) of GlnAsnGln, no gene assigned. Closed in the default model.
- 2 H2O + Glutaminyl-Histidyl-Histidine → glutamine + 2 histidine in the cytosol. Metabolism (Formation/Degradation) of GlnHisHis, no gene assigned. Closed in the default model.
- 2 H2O + Glutaminyl-Histidyl-Lysine → glutamine + histidine + lysine in the cytosol. Metabolism (Formation/Degradation) of GlnHisLys, no gene assigned. Closed in the default model.
- 2 H2O + Glutaminyl-Lysyl-Lysine → glutamine + 2 lysine in the cytosol. Metabolism (Formation/Degradation) of GlnLysLys, no gene assigned. Closed in the default model.
- 2 H2O + Glutaminyl-Lysyl-Tryptophan → glutamine + lysine + tryptophan in the cytosol. Metabolism (Formation/Degradation) of GlnLysTrp, no gene assigned. Closed in the default model.
- 2 H2O + Glutaminyl-Prolyl-Glutamate → glutamate + glutamine + proline in the cytosol. Metabolism (Formation/Degradation) of GlnProGlu, no gene assigned. Closed in the default model.
- 2 H2O + Glutaminyl-Tryptophanyl-Glutamate → glutamate + glutamine + tryptophan in the cytosol. Metabolism (Formation/Degradation) of GlnTrpGlu, no gene assigned. Closed in the default model.
- 2 H2O + Glutaminyl-Tyrosyl-Leucine → glutamine + leucine + tyrosine in the cytosol. Metabolism (Formation/Degradation) of GlntyrLeu, no gene assigned. Closed in the default model.
- 2 H2O + Glutaminyl-Arginyl-Leucine → arginine + glutamate + leucine in the cytosol. Metabolism (Formation/Degradation) of GluArgLeu, no gene assigned. Closed in the default model.
- 2 H2O + Glutaminyl-Asparaginyl-Leucine → asparagine + glutamate + leucine in the cytosol. Metabolism (Formation/Degradation) of GluAsnLeu, no gene assigned. Closed in the default model.
- H2O + Glutamyl-Glutamate → 2 glutamate in the cytosol. Metabolism (Formation/Degradation) of GluGlu, no gene assigned. Closed in the default model.
- 2 H2O + Glutamyl-Isoleucyl-Lysine → glutamate + isoleucine + lysine in the cytosol. Metabolism (Formation/Degradation) of GluIleLys, no gene assigned. Closed in the default model.
- H2O + Glutamyl-Leucine → glutamate + leucine in the cytosol. Metabolism (Formation/Degradation) of GluLeu, no gene assigned. Closed in the default model.
- H2O + Glutamyl-Methionine → glutamate + methionine in the cytosol. Metabolism (Formation/Degradation) of GluMet, no gene assigned. Closed in the default model.
- 2 H2O + Glutamyl-Methioninyl-Histidine → glutamate + histidine + methionine in the cytosol. Metabolism (Formation/Degradation) of GluMetHis, no gene assigned. Closed in the default model.
- H2O + Glutamyl-Threonine → glutamate + threonine in the cytosol. Metabolism (Formation/Degradation) of GluThr, no gene assigned. Closed in the default model.
- 2 H2O + Glutamyl-Threonyl-Lysine → glutamate + lysine + threonine in the cytosol. Metabolism (Formation/Degradation) of GluThrLys, no gene assigned. Closed in the default model.
- 2 H2O + Glutamyl-Tryptophanyl-Alanine → alanine + glutamate + tryptophan in the cytosol. Metabolism (Formation/Degradation) of GluTrpAla, no gene assigned. Closed in the default model.
- 2 H2O + Glycyl-Histidyl-Asparagine → asparagine + glycine + histidine in the cytosol. Metabolism (Formation/Degradation) of GlyHisAsn, no gene assigned. Closed in the default model.
- 2 H2O + Glycyl-Histidyl-Lysine → glycine + histidine + lysine in the cytosol. Metabolism (Formation/Degradation) of GlyHisLys, no gene assigned. Closed in the default model.
- 2 H2O + Glycyl-Lysyl-Cysteine → cysteine + glycine + lysine in the cytosol. Metabolism (Formation/Degradation) of GlyLysCys, no gene assigned. Closed in the default model.
- 2 H2O + Glycyl-Lysyl-Phenylalanine → glycine + lysine + phenylalanine in the cytosol. Metabolism (Formation/Degradation) of GlyLysPhe, no gene assigned. Closed in the default model.
- 2 H2O + Glycyl-Tyrosyl-Lysine → glycine + lysine + tyrosine in the cytosol. Metabolism (Formation/Degradation) of GlytyrLys, no gene assigned. Closed in the default model.
- 2 H2O + Glycyl-Valyl-Histidine → glycine + histidine + valine in the cytosol. Metabolism (Formation/Degradation) of GlyValHis, no gene assigned. Closed in the default model.
- 2 H2O + Histidyl-Arginyl-Cysteine → arginine + cysteine + histidine in the cytosol. Metabolism (Formation/Degradation) of HisArgCys, no gene assigned. Closed in the default model.
- 2 H2O + Histidyl-Arginyl-Serine → arginine + histidine + serine in the cytosol. Metabolism (Formation/Degradation) of HisArgSer, no gene assigned. Closed in the default model.
- H2O + Histidyl-Aspartate → aspartate + histidine in the cytosol. Metabolism (Formation/Degradation) of HisAsp, no gene assigned. Closed in the default model.
- 2 H2O + Histidyl-Cystyl-Cysteine → 2 cysteine + histidine in the cytosol. Metabolism (Formation/Degradation) of HisCysCys, no gene assigned. Closed in the default model.
- 2 H2O + Histidyl-Glutaminyl-Alanine → alanine + glutamine + histidine in the cytosol. Metabolism (Formation/Degradation) of HisGlnAla, no gene assigned. Closed in the default model.
- H2O + Histidyl-Glutamate → glutamate + histidine in the cytosol. Metabolism (Formation/Degradation) of HisGlu, no gene assigned. Closed in the default model.
- 2 H2O + Histidyl-Glutamyl-Glutamine → glutamate + glutamine + histidine in the cytosol. Metabolism (Formation/Degradation) of HisGluGln, no gene assigned. Closed in the default model.
- 2 H2O + Histidyl-Lysyl-Lysine → glycine + histidine + lysine in the cytosol. Metabolism (Formation/Degradation) of HisGlyLys, no gene assigned. Closed in the default model.
- 2 H2O + Histidyl-Histidyl-Lysine → 2 histidine + lysine in the cytosol. Metabolism (Formation/Degradation) of HisHisLys, no gene assigned. Closed in the default model.
- 2 H2O + Histidyl-Lysyl-Alanine → alanine + histidine + lysine in the cytosol. Metabolism (Formation/Degradation) of HisLysAla, no gene assigned. Closed in the default model.
- 2 H2O + Histidyl-Lysyl-Glutamate → glutamate + histidine + lysine in the cytosol. Metabolism (Formation/Degradation) of HisLysGlu, no gene assigned. Closed in the default model.
- 2 H2O + Histidyl-Lysyl-Isoleucine → histidine + isoleucine + lysine in the cytosol. Metabolism (Formation/Degradation) of HisLysIle, no gene assigned. Closed in the default model.
- 2 H2O + Histidyl-Lysyl-Threonine → histidine + lysine + threonine in the cytosol. Metabolism (Formation/Degradation) of HisLysThr, no gene assigned. Closed in the default model.
- 2 H2O + Histidyl-Lysyl-Valine → histidine + lysine + valine in the cytosol. Metabolism (Formation/Degradation) of HisLysVal, no gene assigned. Closed in the default model.
- H2O + Histidyl-Methionine → histidine + methionine in the cytosol. Metabolism (Formation/Degradation) of HisMet, no gene assigned. Closed in the default model.
- 2 H2O + Histidyl-Methionyl-Glutamine → glutamine + histidine + methionine in the cytosol. Metabolism (Formation/Degradation) of HisMetGln, no gene assigned. Closed in the default model.
- 2 H2O + Histidyl-Phenylalanyl-Arginine → arginine + histidine + phenylalanine in the cytosol. Metabolism (Formation/Degradation) of HisPheArg, no gene assigned. Closed in the default model.
- 2 H2O + Histidyl-Prolyl-Lysine → histidine + lysine + proline in the cytosol. Metabolism (Formation/Degradation) of HisProLys, no gene assigned. Closed in the default model.
- 2 H2O + Histidyl-Tryptophanyl-Histidine → 2 histidine + tryptophan in the cytosol. Metabolism (Formation/Degradation) of HisTrpHis, no gene assigned. Closed in the default model.
- 2 H2O + Isoleucyl-Arginyl-Isoleucine → arginine + 2 isoleucine in the cytosol. Metabolism (Formation/Degradation) of IleArgIle, no gene assigned. Closed in the default model.
- 2 H2O + Isoleucyl-Asparaginyl-Histidine → asparagine + histidine + isoleucine in the cytosol. Metabolism (Formation/Degradation) of IleAsnHis, no gene assigned. Closed in the default model.
- H2O + Isolecyl-Aspartate → aspartate + isoleucine in the cytosol. Metabolism (Formation/Degradation) of IleAsp, no gene assigned. Closed in the default model.
- 2 H2O + Isolecyl-Glutaminyl-Glutamate → glutamate + glutamine + isoleucine in the cytosol. Metabolism (Formation/Degradation) of IleGlnGlu, no gene assigned. Closed in the default model.
- 2 H2O + Isolecyl-Glycyl-Arginine → arginine + glycine + isoleucine in the cytosol. Metabolism (Formation/Degradation) of IleGlyArg, no gene assigned. Closed in the default model.
- 2 H2O + Isolecyl-Prolyl-Lysine → isoleucine + lysine + proline in the cytosol. Metabolism (Formation/Degradation) of IleProLys, no gene assigned. Closed in the default model.
- 2 H2O + Isolecyl-Seryl-Arginine → arginine + isoleucine + serine in the cytosol. Metabolism (Formation/Degradation) of IleSerArg, no gene assigned. Closed in the default model.
- 2 H2O + Isolecyl-Tryptophanyl-Tyrosine → isoleucine + tryptophan + tyrosine in the cytosol. Metabolism (Formation/Degradation) of IleTrptyr, no gene assigned. Closed in the default model.
- 2 H2O + Leucyl-Alanyl-Arginine → alanine + arginine + leucine in the cytosol. Metabolism (Formation/Degradation) of LeuAlaArg, no gene assigned. Closed in the default model.
- 2 H2O + Leucyl-Asparaginyl-Aspartate → asparagine + aspartate + leucine in the cytosol. Metabolism (Formation/Degradation) of LeuAsnAsp, no gene assigned. Closed in the default model.
- 2 H2O + Leucyl-Aspartyl-Lysine → aspartate + leucine + lysine in the cytosol. Metabolism (Formation/Degradation) of LeuAspLys, no gene assigned. Closed in the default model.
- 2 H2O + Leucyl-Leucyl-Tryptophan → 2 leucine + tryptophan in the cytosol. Metabolism (Formation/Degradation) of LeuLeuTrp, no gene assigned. Closed in the default model.
- H2O + Leucyl-Proline → leucine + proline in the cytosol. Metabolism (Formation/Degradation) of LeuPro, no gene assigned. Closed in the default model.
- 2 H2O + Leucyl-Prolyl-Arginine → arginine + leucine + proline in the cytosol. Metabolism (Formation/Degradation) of LeuProArg, no gene assigned. Closed in the default model.
- 2 H2O + Leucyl-Seryl-Tryptophan → leucine + serine + tryptophan in the cytosol. Metabolism (Formation/Degradation) of LeuSerTrp, no gene assigned. Closed in the default model.
- H2O + Leucyl-Tryptophan → leucine + tryptophan in the cytosol. Metabolism (Formation/Degradation) of LeuTrp, no gene assigned. Closed in the default model.
- 2 H2O + Leucyl-Tryptophanyl-Arginine → arginine + leucine + tryptophan in the cytosol. Metabolism (Formation/Degradation) of LeuTrpArg, no gene assigned. Closed in the default model.